De Novo Triacylglycerol Biosynthesis TG(a-25:0/16:0/a-17:0) (SMP0107047, PW108088)

Organism: Rattus norvegicus
Category: Metabolic

Summary
A triglyceride (TG, triacylglycerol, TAG, or triacylglyceride) is an ester derived from glycerol and three fatty acids. Triglycerides are the main constituents of body fat in humans and other animals, as well as vegetable fat. They are also present in the blood to enable the bidirectional transference of adipose fat and blood glucose from the liver, and are a major component of human skin oils (Wikipedia). De novo biosynthesis of triglycerides is also known as the phosphatidic acid pathway, and it is mainly associated with the liver and adipose tissue. All membrane-localized enzymes are coloured dark green in the image. First, dihydroxyacetone phosphate (or glycerone phosphate) from glycolysis is used by the cytosolic enzyme glycerol-3-phosphate dehydrogenase [NAD(+)] to synthesize sn-glycerol 3-phosphate. Second, the mitochondrial outer membrane enzyme glycerol-3-phosphate acyltransferase esterifies an acyl-group to the sn-1 position of sn-glycerol 3-phosphate to form 1-acyl-sn-glycerol 3-phosphate (lysophosphatidic acid or LPA). The next three steps are localized to the endoplasmic reticulum membrane. The enzyme 1-acyl-sn-glycerol-3-phosphate acyltransferase converts LPA into phosphatidic acid (1,2-diacyl-sn-glycerol 3-phosphate) by esterifying an acyl-group to the sn-2 position of the glycerol backbone. Next, magnesium-dependent phosphatidate phosphatase catalyzes the conversion of phosphatidic acid into diacylglycerol. Last, the enzyme diacylglycerol O-acyltransferase synthesizes triacylglycerol from diacylglycerol and a fatty acyl-CoA.

Proteins
Glycerol-3-phosphate dehydrogenase [NAD(+)] (Gpd1l, D3ZAP9); Glycerol-3-phosphate acyltransferase 2, mitochondrial (Gpat2, D3ZI76); 1-acylglycerol-3-phosphate O-acyltransferase 1; Lipin 2; Diacylglycerol O-acyltransferase 1 (Dgat1, Q9ERM3)

Metabolites
Anteisoheptadecanoyl-CoA; Anteisopentacosanoyl-CoA; Coenzyme A; DG(a-25:0/16:0/0:0); Dihydroxyacetone phosphate; Glycerol 3-phosphate; Hydrogen Ion; LPA(a-25:0/0:0); NAD; NADH; PA(a-25:0/16:0); Palmityl-CoA; Phosphate; TG(a-25:0/16:0/a-17:0); Water

Steps
1. NADH + Dihydroxyacetone phosphate + Hydrogen Ion => NAD + Glycerol 3-phosphate; catalysed by Glycerol-3-phosphate dehydrogenase [NAD(+)], cytoplasmic (Gpd1l)
2. Anteisopentacosanoyl-CoA + Glycerol 3-phosphate => Coenzyme A + LPA(a-25:0/0:0); catalysed by Glycerol-3-phosphate acyltransferase 2, mitochondrial (Gpat2)
3. Transport: LPA(a-25:0/0:0) [Mitochondrial Outer Membrane] => LPA(a-25:0/0:0) [Endoplasmic Reticulum Membrane]
4. LPA(a-25:0/0:0) + Palmityl-CoA => Coenzyme A + PA(a-25:0/16:0); catalysed by 1-acylglycerol-3-phosphate O-acyltransferase 1
5. PA(a-25:0/16:0) + Water => DG(a-25:0/16:0/0:0) + Phosphate; catalysed by Lipin 2
6. Anteisoheptadecanoyl-CoA + DG(a-25:0/16:0/0:0) => Coenzyme A + TG(a-25:0/16:0/a-17:0); catalysed by Diacylglycerol O-acyltransferase (Dgat1)

Linked pathways
Glycolysis via Dihydroxyacetone phosphate